279808.8 (emmamglass/PATHGENN): Citrate cycle (TCA cycle)
Organism: Staphylococcus haemolyticus JCSC1435
12 reactions and 17 genes.
The model file names no subsystems; reactions are grouped by the subsystem or pathway that their identifiers have in BiGG, VMH, KEGG or MetaCyc, so a group may be only a fragment of its pathway.
Identifiers like tkr:C7K43_11015 are KEGG genes, often of other species, which seem to stand in for this genome's matching genes.

1. Complex_II, EC 1.3.5.1
   Succinate + Q <-> Fumarate + QH2  (cytosol)
   Genes: tkr:C7K43_11015 or sha:SH1813 or pans:FCN45_08010 or gap:GAPWK_1458 or apr:Apre_0138 or sha:SH1814 or sha:SH1812

2. Fumarate Hydratase, EC 4.2.1.2
   L-Malate <-> H2O + Fumarate  (cytosol)
   Genes: sha:SH1111 or ccv:CCV52592_0433

3. Succinate Thiokinase, EC 6.2.1.5
   ATP + CoA + Succinate <-> ADP + Phosphate + Succinyl-CoA  (cytosol)
   Genes: sha:SH1667 or sha:SH1668

4. 2-oxoacid dehydrogenase family protein, EC 2.3.1.61
   Succinyl-CoA + Dihydrolipoamide-E <-> S-Succinyldihydrolipoamide-E + CoA  (cytosol)
   Genes: sha:SH1493

5. 2-oxoglutarate dehydrogenase E1 component, putative / oxoglutarate decarboxylase, putative / alpha-ketoglutaric dehydrogenase, putative, EC 1.2.4.2
   3-Carboxy-1-hydroxypropyl-ThPP + Enzyme N6-(lipoyl)lysine <-> TPP + S-Succinyldihydrolipoamide-E  (cytosol)
   Genes: sha:SH1492

6. 2-Oxoglutarate Dehydrogenase E1 Component, Putative / Oxoglutarate Decarboxylase, Putative / Alpha-Ketoglutaric Dehydrogenase, Putative, EC 1.2.4.2
   2-Oxoglutarate + TPP + H+ -> 3-Carboxy-1-hydroxypropyl-ThPP + CO2  (cytosol)
   Genes: sha:SH1492

7. Pyruvic Carboxylase, EC 6.4.1.1
   ATP + Pyruvate + H2CO3 -> ADP + Phosphate + Oxaloacetate + H+  (cytosol)
   Genes: sha:SH1838

8. Citrate Synthase, EC 2.3.3.1, 2.3.3.16, 2.3.3.3
   H2O + Acetyl-CoA + Oxaloacetate -> CoA + H+ + Citrate  (cytosol)
   Genes: sha:SH1230

9. Aconitate Hydratase, EC 4.2.1.3, 4.2.1.4
   Citrate <-> H2O + cis-Aconitate  (cytosol)
   Genes: sha:SH1558

10. Aconitate Hydratase, Cytoplasmic, Putative / Citrate Hydro-Lyase/Aconitase, Putative, EC 4.2.1.3
   cis-Aconitate + H2O <-> Isocitrate  (cytosol)
   Genes: sha:SH1558

11. Isocitrate:Nadp+ Oxidoreductase, EC 1.1.1.42
   Isocitrate + NADP <-> NADPH + H+ + Oxalosuccinate  (cytosol)
   Genes: sha:SH1231

12. IDH (ambiguous), EC 1.1.1.42, 4.1.1.-
   Oxalosuccinate + H+ -> CO2 + 2-Oxoglutarate  (cytosol)
   Genes: sha:SH1231

Genes: tkr:C7K43_11015, sha:SH1813, pans:FCN45_08010, gap:GAPWK_1458, apr:Apre_0138, sha:SH1814, sha:SH1812, sha:SH1111, ccv:CCV52592_0433, sha:SH1493, sha:SH1231, sha:SH1667, sha:SH1668, sha:SH1838, sha:SH1558, sha:SH1230, sha:SH1492